One subsystem of CparvumIowaII (acalvarezy/Crypto_transcriptomics), a genome-scale metabolic model of an organism or community that the file does not name: 3 reactions and 3 genes.
The model file names no subsystems; reactions are grouped by the subsystem or pathway that their identifiers have in BiGG, VMH, KEGG or MetaCyc, so a group may be only a fragment of its pathway.

- 2-Deoxy-D-ribose 5-phosphate → Acetaldehyde + Glyceraldehyde 3-phosphate in the cytoplasm. Deoxyribose-phosphate aldolase (EC 4.1.2.4), encoded by cgd3_3200-RA-p1.
- 2 Acetaldehyde → R Acetoin in the cytoplasm. Acetaldehyde condensation, encoded by cgd7_3120-RA-p1.
- Glycerol 3-phosphate + NADP+ → Dihydroxyacetone phosphate + H+ + NADPH in the cytoplasm. Glycerol-3-phosphate dehydrogenase (NADP) (EC 1.1.1.94), encoded by cgd2_210-RA-p1.

Subsystem: Alternate Carbon Metabolism